kegg_model (ArnaudBelcour/kegg2bipartitegraph): CDP-Abe biosynthesis, Glc-1P => CDP-Abe
Organism: an organism or community that the file does not name
5 reactions and 6 genes.

1. CDP-4-dehydro-3,6-dideoxy-D-glucose:NADP+ 3-oxydoreductase
   CDP-4-dehydro-3,6-dideoxy-D-glucose + NADP+ + H2O → CDP-4-dehydro-6-deoxy-D-glucose + NADPH + H+  (cytosol)
   Genes: K00523 or K12452

2. CTP:alpha-D-glucose-1-phosphate cytidylyltransferase
   CTP + D-Glucose 1-phosphate → Diphosphate + CDP-glucose  (cytosol)
   Genes: K00978

3. CDPglucose 4,6-hydro-lyase
   CDP-glucose → CDP-4-dehydro-6-deoxy-D-glucose + H2O  (cytosol)
   Genes: K01709

4. CDP-abequose:NADP+ 4-oxidoreductase
   CDP-4-dehydro-3,6-dideoxy-D-glucose + NADPH + H+ → CDP-abequose + NADP+  (cytosol)
   Genes: K12455 or K19632

5. CDP-4-dehydro-3,6-dideoxy-D-glucose:NAD+ 3-oxydoreductase
   CDP-4-dehydro-3,6-dideoxy-D-glucose + NAD+ + H2O → CDP-4-dehydro-6-deoxy-D-glucose + NADH + H+  (cytosol)
   Genes: K00523 or K12452